Path2Models BMID000000140438: Nitrotoluene degradation
Organism: Paenibacillus polymyxa (strain SC2)
1 reaction and 2 genes.
The model assigns no subsystems; reactions are grouped by the KEGG pathway of their KEGG reaction, so a group may be only a fragment of its pathway. Arrows are two-way because the pipeline did not curate directions.

- 2,4-Diamino-6-nitrotoluene ⇌ 2,4-Diamino-6-hydroxylaminotoluene in the intracellular. R08034 (EC 1.12.7.2, 1.12.99.6, 1.2.7.1, 1.2.7.4, 1.2.99.2, 2.1.1.245), encoded by PPSC2_c3173 or PPSC2_c3174.

Genes: PPSC2_c3173, PPSC2_c3174